Lactobacillus taiwanensis strain 601b (Tjmoutinho/Lactobacillus): Streptomycin biosynthesis
Organism: Lactobacillus taiwanensis
5 reactions and 6 genes.
The model file names no subsystems; reactions are grouped by the subsystem or pathway that their identifiers have in BiGG, VMH, KEGG or MetaCyc, so a group may be only a fragment of its pathway.

1. dTTP:alpha-D-glucose-1-phosphate thymidylyltransferase, EC 2.7.7.24
   Glucose-1-phosphate + TTP <=> PPi + dTDPglucose  (cytosol)
   Genes: 508451_._9_._peg_._1788

2. dTDPglucose 4,6-hydro-lyase, EC 4.2.1.46
   dTDPglucose => H2O + dTDP-4-oxo-6-deoxy-D-glucose  (cytosol)
   Genes: 508451_._9_._peg_._1787

3. dTDP-4-dehydro-6-deoxy-D-glucose 3,5-epimerase, EC 5.1.3.13
   dTDP-4-oxo-6-deoxy-D-glucose <=> dTDP-4-oxo-L-rhamnose  (cytosol)
   Genes: 508451_._9_._peg_._1789

4. dTDP-6-deoxy-L-mannose:NADP+ 4-oxidoreductase, EC 1.1.1.133
   NADP + dTDP-rhamnose <=> NADPH + H+ + dTDP-4-oxo-L-rhamnose  (cytosol)
   Genes: 508451_._9_._peg_._1790 or 508451_._9_._peg_._1790

5. ATP:streptomycin 6-phosphotransferase, EC 2.7.1.72
   ATP + Streptomycin <=> ADP + Streptomycin 6-phosphate  (cytosol)
   Genes: 508451_._9_._peg_._449 or 508451_._9_._peg_._450